793_or_mb1_mdr_rdr_dp_mb2_lib_bz_fix (JorgeAEP/JorgeEspejel_MasterThesis): Glyoxylate Metabolism
Organism: an organism or community that the file does not name
4 reactions and 6 genes.
The model file names no subsystems; reactions are grouped by the subsystem or pathway that their identifiers have in BiGG, VMH, KEGG or MetaCyc, so a group may be only a fragment of its pathway.

- 2 Glyoxylate + H+ -> 2-Hydroxy-3-oxopropanoate + CO2 in the cytosol. Glyoxalate carboligase (EC 4.1.1.47), encoded by COIDJP_03666.
- ATP + (R)-Glycerate -> 3-Phospho-D-glycerate + ADP + H+ in the cytosol. Glycerate kinase (EC 2.7.1.31), encoded by COIDJP_02631.
- Glyoxylate + H+ + NADH -> Glycolate + NAD+ in the cytosol. Glycolate dehydrogenase (NAD) (EC 1.1.1.26, 1.1.1.29, 1.1.1.79), encoded by COIDJP_01901 or COIDJP_02284 or COIDJP_06365.
- Glyoxylate + H+ + NADPH -> Glycolate + NADP+ in the cytosol. Glycolate dehydrogenase (NADP) (EC 1.1.1.79), encoded by COIDJP_01901 or COIDJP_02284 or COIDJP_03669.